Thiamin Biosynthesis in an organism or community that the file does not name
Subsystem of 2016_01_18_meoh_models (marichards/methanococcus), a genome-scale metabolic model of an organism or community that the file does not name. It holds 6 reactions and 4 genes.

reaction | equation | compartment | EC | gene rule | PMID
rxn02484[c0]: ATP:4-amino-5-hydroxymethyl-2-methylpyrimidine 5-phosphotransferase | ATP + Toxopyrimidine ⇌ ADP + 4-Amino-5-phosphomethyl-2-methylpyrimidine | cytosol | 2.7.1.49 | mmp1639 | -
rxn03108[c0]: ATP:4-amino-2-methyl-5-phosphomethylpyrimidine phosphotransferase | ATP + 4-Amino-5-phosphomethyl-2-methylpyrimidine ⇌ ADP + 4-Amino-2-methyl-5-diphosphomethylpyrimidine | cytosol | 2.7.4.7 | mmp1639 | -
rxn02305[c0]: 2-Methyl-4-amino-5-hydroxymethylpyrimidine-diphosphate:4-methyl-5- | H+ + 4-Amino-2-methyl-5-diphosphomethylpyrimidine + 4-Methyl-5--2-phosphoethyl-thiazole ⇌ PPi + Thiamine phosphate | cytosol | 2.5.1.3 | mmp1139 | -
rxn00438[c0]: ATP:thiamin-phosphate phosphotransferase | ATP + Thiamine phosphate ⇌ ADP + TPP | cytosol | 2.7.4.16 | mmp1124 | -
rxn03075[c0]: ATP:4-methyl-5-(2-hydroxyethyl)-thiazole 2-phosphotransferase | ATP + 4-Methyl-5--2-hydroxyethyl-thiazole ⇌ ADP + 4-Methyl-5--2-phosphoethyl-thiazole | cytosol | 2.7.1.50 | mmp1138 | -
rxn01538[c0]: ATP:thiamine phosphotransferase | ATP + Thiamin → ADP + Thiamine phosphate | cytosol | 2.7.1.89 | - | -

Genes: mmp1639, mmp1139, mmp1124, mmp1138